One subsystem of AGORA2 Staphylococcus aureus M0799, a genome-scale metabolic model of Staphylococcus aureus M0799, version 2.01: 33 reactions and 26 genes.

1. (S)-2-methylbutanoyl-CoA:enzyme N6-(dihydrolipoyl)lysine S-(2-methylbutanoyl)transferase, EC 2.3.1.168
   2-methylbutanoyl-CoA(4-) + dihydrolipoamide <-> S-(2-Methylbutanoyl)-dihydrolipoamide + CoA  (cytosol)
   Genes: U3I_RS16020

2. 3-methylbutanoyl-CoA:enzyme N6-(dihydrolipoyl)lysine, EC 2.3.1.168
   dihydrolipoamide + Isovaleryl-CoA <-> S-(2-Methylbutanoyl)-dihydrolipoamide + CoA  (cytosol)
   Genes: U3I_RS16020

3. LPAMMBT2, EC 1.2.4.4
   2-Methyl-1-hydroxybutyl-TPP + lipoamide <-> S-(2-Methylbutanoyl)-dihydrolipoamide + Thiamine diphosphate  (cytosol)
   Genes: U3I_RS16025 and U3I_RS16030

4. Branched-chain alpha-keto acid dehydrogenase, E1 component, beta subunit (EC 1.2.4.4)
   3-methyl-2-oxobutanoate + H+ + Thiamine diphosphate -> 2-Methyl-1-hydroxypropyl-TPP + CO2  (cytosol)
   Genes: U3I_RS16025 and U3I_RS16030

5. LPAMMPT, EC 1.2.4.4
   2-Methyl-1-hydroxypropyl-TPP + lipoamide <-> S-(2-Methylpropanoyl)-dihydrolipoamide + Thiamine diphosphate  (cytosol)
   Genes: U3I_RS16025 and U3I_RS16030

6. 2-methylpropanoyl-coa[c]:enzyme N6-(dihydrolipoyl)lysine, EC 2.3.1.168
   dihydrolipoamide + isobutyryl-CoA(4-) <-> S-(2-Methylpropanoyl)-dihydrolipoamide + CoA  (cytosol)
   Genes: U3I_RS16020

7. 3 methyl 2 oxopentanoate decarboxylase, EC 1.2.4.4
   3-methyl-2-oxopentanoate + H+ + Thiamine diphosphate -> 2-Methyl-1-hydroxybutyl-TPP + CO2  (cytosol)
   Genes: U3I_RS16030 and U3I_RS16025

8. 4-methyl-2-oxopentanoate decarboxylase, EC 1.2.4.4
   4-methyl-2-oxopentanoate + H+ + Thiamine diphosphate -> 3-Methyl-1-hydroxybutyl-TPP + CO2  (cytosol)
   Genes: U3I_RS16025 and U3I_RS16030

9. LPAMMBT, EC 1.2.4.4
   3-Methyl-1-hydroxybutyl-TPP + lipoamide <-> S-(3-Methylbutanoyl)-dihydrolipoamide + Thiamine diphosphate  (cytosol)
   Genes: U3I_RS16030 and U3I_RS16025

10. (S)-2-Aceto-2-hydroxybutanoate pyruvate-lyase (carboxylating), EC 2.2.1.6
   2-Oxobutanoate + Hydroxy ethyl Thiamin diphosphate <-> (S)-2-Aceto-2-hydroxybutanoate + Thiamine diphosphate  (cytosol)
   Genes: 1158698.3.123_6.peg or 1158698.3.124_7.peg

11. (S)-2-Aceto-2-hydroxybutanoate isomerase, EC 1.1.1.86, 5.4.99.3
   (S)-2-Aceto-2-hydroxybutanoate <-> (R)-3-Hydroxy-3-methyl-2-oxopentanoate  (cytosol)
   Genes: U3I_RS04730

12. (R)-2,3-Dihydroxy-3-methylpentanoate:NADP+ oxidoreductase, EC 1.1.1.86
   (R)-2,3-Dihydroxy-3-methylpentanoate + NADP+ <-> (R)-3-Hydroxy-3-methyl-2-oxopentanoate + H+ + NADPH  (cytosol)
   Genes: U3I_RS04730

13. ketol-acid reductoisomerase (2-Acetolactate), EC 1.1.1.86
   (S)-2-Aceto-2-hydroxybutanoate + H+ + NADPH <-> (R)-2,3-Dihydroxy-3-methylpentanoate + NADP+  (cytosol)
   Genes: 1158698.3.125.peg

14. Dihydroxy-acid dehydratase (2,3-dihydroxy-3-methylpentanoate), EC 4.2.1.9
   (R)-2,3-Dihydroxy-3-methylpentanoate -> 3-methyl-2-oxopentanoate + H2O  (cytosol)
   Genes: 1158698.3.122.peg

15. Isoleucine Transaminase, EC 2.6.1.42
   2-Oxoglutarate + L-isoleucine <-> 3-methyl-2-oxopentanoate + L-glutamate  (cytosol)
   Genes: 1158698.3.1296_18.peg

16. Leucine Transaminase, EC 2.6.1.42, 2.6.1.6, 2.6.1.67
   2-Oxoglutarate + L-leucine <-> 4-methyl-2-oxopentanoate + L-glutamate  (cytosol)
   Genes: 1158698.3.1296_18.peg

17. Valine Transaminase, EC 2.6.1.42, 2.6.1.6
   2-Oxoglutarate + L-valine <-> 3-methyl-2-oxobutanoate + L-glutamate  (cytosol)
   Genes: 1158698.3.1296_18.peg

18. 3-methyl-2-oxobutanoate synthase, EC 2.3.3.13, 4.1.3.12
   3-Carboxy-3-hydroxy-4-methylpentanoate + CoA + H+ <-> 3-methyl-2-oxobutanoate + Acetyl-CoA + H2O  (cytosol)
   Genes: 1158698.3.126.peg

19. pyruvatethiamin diphosphate acetaldehydetransferase, EC 2.2.1.6
   H+ + Pyruvate + Thiamine diphosphate -> CO2 + Hydroxy ethyl Thiamin diphosphate  (cytosol)
   Genes: U3I_RS08830 or (U3I_RS04725 and U3I_RS04720) or U3I_RS05510 or (U3I_RS13310 and U3I_RS13315)

20. 2-Acetolactate pyruvate-lyase (carboxylating), EC 2.2.1.6
   (S)-2-Acetolactate + Thiamine diphosphate <-> Hydroxy ethyl Thiamin diphosphate + Pyruvate  (cytosol)
   Genes: 1158698.3.123_6.peg or 1158698.3.124_7.peg

21. Lipoamide synthase, EC 1.2.4.1
   S-Acetyldihydrolipoamide + Thiamine diphosphate -> Hydroxy ethyl Thiamin diphosphate + lipoamide  (cytosol)
   Genes: U3I_RS13310 and U3I_RS13315

22. (S)-2-methylbutanoyl-CoA:oxygen 2,3-oxidoreductase, EC 1.3.8.1
   2 2-methylbutanoyl-CoA(4-) + O2 -> 2 2-methylcrotonoyl-CoA(4-) + 2 H2O  (cytosol)
   Genes: U3I_RS08765 or U3I_RS05875

23. dihydroxy-acid dehydratase (2,3-dihydroxy-3-methylbutanoate), EC 4.2.1.9
   (R)-2,3-Dihydroxy-3-methylbutanoate -> 3-methyl-2-oxobutanoate + H2O  (cytosol)
   Genes: 1158698.3.122.peg

24. 3 hydroxyisobutyrate dehydrogenase, EC 1.1.1.31
   3-hydroxy-2-methylpropanoate + NAD+ -> 2-methyl-3-oxopropanoate + H+ + NADH  (cytosol)
   Genes: U3I_RS09045 or U3I_RS06180

25. (2R,3S)-3-methylmalate:NAD+ oxidoreductase
   D-erythro-3-Methylmalate + NAD+ -> 2-Oxobutanoate + CO2 + NADH  (cytosol)
   Genes: 1158698.3.127.peg

26. 3-isopropylmalate dehydrogenase (EC 1.1.1.85)
   3-Carboxy-2-hydroxy-4-methylpentanoate + NAD+ <-> 3-Carboxy-4-methyl-2-oxopentanoate + H+ + NADH  (cytosol)
   Genes: 1158698.3.127.peg

27. 2-Oxo-4-methyl-3-carboxypentanoate decarboxylation, EC 1.1.1.85
   3-Carboxy-4-methyl-2-oxopentanoate + H+ -> 4-methyl-2-oxopentanoate + CO2  (cytosol)

28. 3-isopropylmalate dehydratase, EC 4.2.1.33
   3-Carboxy-2-hydroxy-4-methylpentanoate <-> 2-Isopropylmaleate + H2O  (cytosol)
   Genes: 1158698.3.128_15.peg or 1158698.3.129_16.peg

29. 2-isopropylmalate hydratase, EC 4.2.1.33
   2-Isopropylmaleate + H2O <-> 3-Carboxy-3-hydroxy-4-methylpentanoate  (cytosol)
   Genes: 1158698.3.128_15.peg or 1158698.3.129_16.peg

30. ketol-acid reductoisomerase (2,3-dihydroxy-3-methylbutanoate), EC 1.1.1.86
   (R)-2,3-Dihydroxy-3-methylbutanoate + NADP+ <-> (S)-2-Acetolactate + H+ + NADPH  (cytosol)
   Genes: 1158698.3.125.peg

31. (S)-2-Acetolactate isomerase, EC 5.4.99.3, 1.1.1.86
   (S)-2-Acetolactate <-> 2-Oxo-3-hydroxyisovalerate  (cytosol)
   Genes: 1158698.3.125.peg

32. ketol-acid reductoisomerase (2,3-dihydroxy-3-methylbutanoate), EC 1.1.1.86
   (R)-2,3-Dihydroxy-3-methylbutanoate + NADP+ <-> 2-Oxo-3-hydroxyisovalerate + H+ + NADPH  (cytosol)
   Genes: 1158698.3.125.peg

33. 2-Methylacetyl-CoA thiolase, EC 2.3.1.16
   2-methylacetoacetyl-CoA(4-) + CoA -> Acetyl-CoA + Propanoyl-CoA  (cytosol)
   Genes: U3I_RS10870 or U3I_RS09040 or U3I_RS09815

Subsystem: Valine, leucine, and isoleucine metabolism